NAD metabolism in Fusobacterium necrophorum D12
Subsystem of AGORA 1.03 Fusobacterium necrophorum D12, a genome-scale metabolic model of Fusobacterium necrophorum D12. It holds 15 reactions and 10 genes.

1. L-aspartate oxidase, EC 1.4.3.16, 1.4.3.2
   L-aspartate(1-) + H2O + O2 -> Hydrogen peroxide + Ammonium + Oxaloacetate  (cytosol)
   Genes: 556263.3.peg.935

2. L-aspartate oxidase, EC 1.5.99
   L-aspartate(1-) + Fumarate -> H+ + Iminoaspartate + Succinate  (cytosol)

3. quinolinate synthase, EC 2.5.1.72
   Dihydroxyacetone phosphate + Iminoaspartate -> 2 H2O + phosphate + quinolinate(2-)  (cytosol)
   Genes: 556263.3.peg.936

4. Nicotinate-Nucleotide Diphosphorylase (Carboxylating), EC 2.4.2.19
   2 H+ + 5-Phospho-alpha-D-ribose 1-diphosphate + quinolinate(2-) -> CO2 + Nicotinate D-ribonucleotide + Diphosphate  (cytosol)
   Genes: 556263.3.peg.934

5. Nicotinate-Nucleotide Adenylyltransferase, EC 2.7.7.1, 2.7.7.18
   ATP + H+ + Nicotinate D-ribonucleotide -> Deamino-NAD+ + Diphosphate  (cytosol)
   Genes: 556263.3.peg.769

6. NAD synthase (nh3), EC 6.3.1.5, 6.3.5.1
   ATP + Deamino-NAD+ + Ammonium -> AMP + H+ + NAD+ + Diphosphate  (cytosol)
   Genes: 556263.3.peg.482

7. NAD Synthase (Glutamine-Hydrolysing), EC 6.3.5.1
   ATP + Deamino-NAD+ + L-glutamine + H2O -> AMP + L-glutamate(1-) + H+ + NAD+ + Diphosphate  (cytosol)

8. Nicotinate-nucleotide dimethylbenzimidazole phosphoribosyltransferase, EC 2.4.2.21
   5,6-Dimethylbenzimidazole + Nicotinate D-ribonucleotide -> N1-(5-Phospho-alpha-D-ribosyl)-5,6-dimethylbenzimidazole + H+ + Nicotinate  (cytosol)
   Genes: 556263.3.peg.1331

9. NAPRTase, EC 2.4.2.11
   H+ + Nicotinate + 5-Phospho-alpha-D-ribose 1-diphosphate -> Nicotinate D-ribonucleotide + Diphosphate  (cytosol)
   Genes: 556263.3.peg.57

10. nucleotide phosphatase, EC 2.4.2.1
   H+ + Nicotinate + alpha-D-Ribose 1-phosphate <-> Nicotinate D-ribonucleoside + phosphate  (cytosol)
   Genes: 556263.3.peg.398 or 556263.3.peg.495

11. L-aspartate oxidase, EC 1.4.3.16
   L-aspartate(1-) + O2 -> Hydrogen peroxide + H+ + Iminoaspartate  (cytosol)
   Genes: 556263.3.peg.935

12. L-aspartate oxidase
   L-aspartate(1-) + FMN -> Reduced FMN + H+ + Iminoaspartate  (cytosol)
   Genes: 556263.3.peg.935

13. NAD Kinase, EC 2.7.1.23
   ATP + NAD+ -> ADP + H+ + NADP+  (cytosol)
   Genes: 556263.3.peg.1909

14. NAD kinase (dTTP), EC 2.7.1.23
   dTTP + NAD+ -> dTDP + H+ + NADP+  (cytosol)
   Genes: 556263.3.peg.1909

15. Purine-Nucleoside Phosphorylase, EC 2.4.2, 2.4.2.1
   phosphate + N-Ribosylnicotinamide <-> H+ + Nicotinamide + alpha-D-Ribose 1-phosphate  (cytosol)
   Genes: 556263.3.peg.398 or 556263.3.peg.495

Genes: 556263.3.peg.935, 556263.3.peg.1909, 556263.3.peg.482, 556263.3.peg.57, 556263.3.peg.769, 556263.3.peg.1331, 556263.3.peg.934, 556263.3.peg.398, 556263.3.peg.495, 556263.3.peg.936